Membrane bioenergetics in an organism or community that the file does not name
Subsystem of SRR9275439.asm1 (Gibbons-Lab/2021_microbiome_course_data), a genome-scale metabolic model of an organism or community that the file does not name. It holds 4 reactions and 4 genes.
The model file names no subsystems; reactions are grouped by the subsystem or pathway that their identifiers have in BiGG, VMH, KEGG or MetaCyc, so a group may be only a fragment of its pathway.

reaction | equation | compartment | EC | gene rule | PMID
FMNRy: FMN reductase  NADPH dependent | FMN C17H19N4O9P + H+ + NADPH -> Flavin mononucleotide reduced C17H21N4O9P + NADP+ | cytosol | - | k141_32_158 | -
CYTB_B2: Menaquinol oxidase  71 protons | 2 H+ [cytosol] + Menaquinol 7 [cytosol] + 0.5 O2 [cytosol] -> H2O [cytosol] + 2 H+ [extracellular space] + Menaquinone 7 [cytosol] | several | - | k141_112_2 | -
NADH4: NADH dehydrogenase  Menaquinone 7  no proton | H+ + Menaquinone 7 + NADH -> Menaquinol 7 + NAD+ | cytosol | - | k141_99_6 | -
NTR3B: Nitrate reductase | 2 H+ [cytosol] + Menaquinol 7 [cytosol] + Nitrate [cytosol] -> H2O [cytosol] + 2 H+ [extracellular space] + Menaquinone 7 [cytosol] + Nitrite [cytosol] | several | - | k141_76_7 | -